One subsystem of Path2Models BMID000000141328, a genome-scale metabolic model of Bifidobacterium animalis subsp. lactis (strain Bl-04 / DGCC2908 / RB 4825 / SD5219): 23 reactions and 16 genes.
The model assigns no subsystems; reactions are grouped by the KEGG pathway of their KEGG reaction, so a group may be only a fragment of its pathway. Arrows are two-way because the pipeline did not curate directions.

reaction | equation | compartment | EC | gene rule | PMID
2-(Nomega-L-arginino)succinate arginine-lyase (fumarate-forming) | L-argininium(1+) + fumarate(2-) <=> (N(omega)-L-arginino)succinate(1-) | intracellular | 4.3.2.1 | Balac_0726 | -
L-Citrulline:L-aspartate ligase (AMP-forming) | H(+) + diphosphate(3-) + AMP + (N(omega)-L-arginino)succinate(1-) <=> L-citrulline zwitterion + ATP + L-aspartate(1-) | intracellular | 6.3.4.5 | Balac_0725 | -
Carbamoyl-phosphate:L-ornithine carbamoyltransferase | H(+) + L-citrulline zwitterion + phosphate <=> L-ornithinium(1+) + carbamoyl phosphate(2-) | intracellular | 2.1.3.3 | Balac_0723 | -
N2-Acetyl-L-ornithine:L-glutamate N-acetyltransferase | L-ornithinium(1+) + N-acetyl-L-glutamate(2-) <=> N(2)-acetyl-L-ornithine zwitterion + L-glutamate | intracellular | 2.3.1.35 | Balac_0720 | -
N2-Acetyl-L-ornithine:2-oxoglutarate aminotransferase | 2-oxoglutarate + N(2)-acetyl-L-ornithine zwitterion <=> 2-acetamido-5-oxopentanoate + L-glutamate | intracellular | 2.6.1.11 | Balac_0722 | -
N-acetyl-L-glutamate-5-semialdehyde:NADP+ 5-oxidoreductase (phosphrylating) | H(+) + N-acetyl-L-gamma-glutamyl phosphate(3-) + NADPH <=> 2-acetamido-5-oxopentanoate + NADP(+) + phosphate | intracellular | 1.2.1.38 | Balac_0719 | -
L-Glutamate:NADP+ oxidoreductase (deaminating) | H2O + NADP(+) + L-glutamate <=> H(+) + NH4(+) + 2-oxoglutarate + NADPH | intracellular | 1.4.1.13, 1.4.1.2, 1.4.1.3, 1.4.1.4 | Balac_0010 or Balac_0255 or Balac_0891 or Balac_0892 | -
L-erythro-4-hydroxyglutamate:2-oxoglutarate aminotransferase | 2-oxoglutarate + 4-hydroxy-L-glutamate(1-) <=> L-glutamate + D-4-hydroxy-2-oxoglutarate | intracellular | 2.6.1.1, 2.6.1.23 | Balac_0255 | -
D-Aspartate:2-oxoglutarate aminotransferase | 4-hydroxy-L-glutamate(1-) + oxaloacetate <=> D-4-hydroxy-2-oxoglutarate + D-aspartate(1-) | intracellular | 2.6.1.21 | Balac_0255 | -
L-Glutamate:ammonia ligase (ADP-forming) | H(+) + L-glutamine zwitterion + ADP + phosphate <=> NH4(+) + ATP + L-glutamate | intracellular | 6.3.1.2 | Balac_0698 or Balac_1218 | -
acetyl-CoA:L-glutamate N-acetyltransferase | H(+) + CoA + N-acetyl-L-glutamate(2-) <=> acetyl-CoA(4-) + L-glutamate | intracellular | 2.1.4.1, 2.3.1.1 | Balac_0720 | -
ATP:L-glutamate 5-phosphotransferase | ATP + L-glutamate <=> L-gamma-glutamyl phosphate(2-) + ADP | intracellular | 2.7.2.11 | Balac_0305 | -
L-glutamate-5-semialdehyde:NADP+ 5-oxidoreductase (phosphorylating) | H(+) + L-gamma-glutamyl phosphate(2-) + NADPH <=> L-glutamic 5-semialdehyde zwitterion + NADP(+) + phosphate | intracellular | 1.2.1.41 | Balac_0739 | -
L-Proline:NADP+ 5-oxidoreductase | 2 H(+) + (S)-1-pyrroline-5-carboxylate + NADPH <=> L-proline + NADP(+) | intracellular | 1.5.1.2 | Balac_1054 | -
trans-4-Hydroxy-L-proline:NADP+ 5-oxidoreductase | H(+) + H(+) + NADPH + 1-pyrroline-3-hydroxy-5-carboxylate <=> NADP(+) + trans-4-hydroxy-L-proline zwitterion | intracellular | 1.5.1.12, 1.5.1.2 | Balac_1054 | -
trans-4-Hydroxy-L-proline:NAD+ 5-oxidoreductase | H(+) + H(+) + NADH(2-) + 1-pyrroline-3-hydroxy-5-carboxylate <=> NAD(+) + trans-4-hydroxy-L-proline zwitterion | intracellular | 1.5.1.12, 1.5.1.2 | Balac_1054 | -
trans-4-Hydroxy-L-proline:(acceptor) oxidoreductase | H(+) + FADH2 + 1-pyrroline-3-hydroxy-5-carboxylate <=> trans-4-hydroxy-L-proline zwitterion + FAD | intracellular | 1.5.-.-, 1.5.1.12, 1.5.99.8 | Balac_1054 | -
L-Proline:NAD+ 5-oxidoreductase | H(+) + H(+) + NADH(2-) + (S)-1-pyrroline-5-carboxylate <=> L-proline + NAD(+) | intracellular | 1.5.1.2, 1.5.99.8 | Balac_1054 | -
L-glutamate:NAD+ oxidoreductase (deaminating) | H2O + NAD(+) + L-glutamate <=> H(+) + NADH(2-) + NH4(+) + 2-oxoglutarate | intracellular | 1.4.1.2, 1.4.1.3, 1.4.1.4 | Balac_0010 or Balac_0255 or Balac_0891 or Balac_0892 | -
L-Glutamine amidohydrolase | H2O + L-glutamine zwitterion <=> NH4(+) + L-glutamate | intracellular | 1.4.1.13, 1.4.7.1, 3.5.1.2, 3.5.1.38, 4.3.3.6, 6.3.5.4, 6.3.5.5 | Balac_0698 or Balac_1218 | -
L-proline:(acceptor) oxidoreductase | H(+) + AH2 + (S)-1-pyrroline-5-carboxylate <=> L-proline + an oxidized electron acceptor | intracellular | 1.5.99.8 | Balac_1054 | -
N2-Acetyl-L-ornithine amidohydrolase | H2O + N(2)-acetyl-L-ornithine zwitterion <=> L-ornithinium(1+) + acetate | intracellular | 3.5.1.14, 3.5.1.16 | Balac_0720 | -
ATP:N-acetyl-L-glutamate 5-phosphotransferase | ATP + N-acetyl-L-glutamate(2-) <=> N-acetyl-L-gamma-glutamyl phosphate(3-) + ADP | intracellular | 2.7.2.8 | Balac_0721 | -

Subsystem: Arginine and proline metabolism